Model Exported from COBRA Toolbox (emilpaulitz/PCM): Phenylpropanoid biosynthesis
Organism: an organism or community that the file does not name
3 reactions and 11 genes.

1. R08987, EC 2.1.1.-
   S-Adenosylmethionine + N1,N5,N10-Tri(hydroxyferuloyl) spermidine → Adenosylhomocysteine + H+, proton + N1,N5-Di(hydroxyferuloyl)-N10-sinapoyl spermidine  (chloroplast)
   Genes: lcl_NC_048436.1_prot_XP_034688454.1_690 or lcl_NC_048438.1_prot_XP_034693697.1_185 or lcl_NC_048438.1_prot_XP_034693698.1_186
   Note: Imported from aragem model, gpr from Uniprot

2. sinapoylcholine sinapohydrolase, EC 3.1.1.49
   H2O, water + Sinapine → Choline + Sinapate  (chloroplast)
   Genes: Potri.004G054300 or Potri.011G064100 or Potri.T102501 or Potri.005G053100 or Potri.004G054400 or Potri.T143700 or Potri.T143600 or Potri.015G089700
   Note: Evidence and GPR from Uniprot or BRENDA

3. coniferin beta-D-glucosidase, EC 3.2.1.126
   H2O, water + Coniferin → Glucose + Coniferyl alcohol  (chloroplast)
   Note: Evidence and GPR from Uniprot or BRENDA